Pyruvate metabolism in Staphylococcus aureus subsp aureus MRGR3
Subsystem of AGORA2 Staphylococcus aureus subsp aureus MRGR3, a genome-scale metabolic model of Staphylococcus aureus subsp aureus MRGR3, version 2.01. It holds 22 reactions and 27 genes.

- Aminoacetaldehyde + H2O + NAD+ <-> Glycine + 2 H+ + NADH in the cytosol. aldehyde dehydrogenase (aminoacetaldehyde, nad[c]) (EC 1.2.1.3), encoded by MRGR3_RS08045 or MRGR3_RS10670. MetaNetX MNXR27865.
- (R)-Acetoin + NAD+ -> Diacetyl + H+ + NADH in the cytosol. acetoin dehydrogenase (EC 1.1.1.5), encoded by MRGR3_RS13710. MetaNetX MNXR15024.
- CO2 + NADH + Succinyl-CoA -> 2-Oxoglutarate + CoA + NAD+ in the cytosol. 2-Oxogluterate synthase (EC 1.2.4.2, 1.8.1.4, 2.3.1.61), encoded by MRGR3_RS14225 or MRGR3_RS14230. MetaNetX MNXR595.
- D-Glyceraldehyde + H+ + NADH <-> Glycerol + NAD+ in the cytosol. alcohol dehydrogenase (glycerol) (EC 1.1.1.1), encoded by MRGR3_RS18955 or MRGR3_RS18435 or MRGR3_RS05710. MetaNetX MNXR68334.
- glycerone + Phosphoenolpyruvate -> Dihydroxyacetone phosphate + Pyruvate in the cytosol. Dihydroxyacetone phosphotransferase (EC 2.7.1.121), encoded by MRGR3_RS18725 or MRGR3_RS18725 or MRGR3_RS18730 or MRGR3_RS18735. MetaNetX MNXR1539.
- D-lactate + NAD+ <-> H+ + NADH + Pyruvate in the cytosol. D-Lactate Dehydrogenase (EC 1.1.1.28), encoded by MRGR3_RS10085 or MRGR3_RS12965. Rhea 16372; KEGG R00704; MetaNetX MNXR101037.
- CoA + Pyruvate -> Acetyl-CoA + Formate in the cytosol. pyruvate formate lyase (EC 2.3.1.54), encoded by MRGR3_RS18105 or MRGR3_RS18100. MetaNetX MNXR4175.
- Acetaldehyde + CoA + NAD+ <-> Acetyl-CoA + H+ + NADH in the cytosol. acetaldehyde dehydrogenase (acetylating) (EC 1.2.1.10), encoded by MRGR3_RS18435. MetaNetX MNXR353.
- Acetyl-CoA + Carboxybiotin-carboxyl-carrier protein -> Holocarboxylase (biotin covalent bound to Lys residue of apoC) + Malonyl-CoA in the cytosol. Acetyl-CoA:carbon-dioxide ligase (ADP-forming) (EC 6.4.1.2), encoded by MRGR3_RS06910 and MRGR3_RS06915. MetaNetX MNXR48676.
- Acetyl-CoA + phosphate <-> Acetyl phosphate + CoA in the cytosol. phosphotransacetylase (EC 2.3.1.8), encoded by MRGR3_RS15595. MetaNetX MNXR4502.
- Acetate + ATP <-> Acetyl phosphate + ADP in the cytosol. acetate kinase (EC 2.7.2.1), encoded by MRGR3_RS06970. MetaNetX MNXR390.
- Acetyl phosphate + H2O -> Acetate + H+ + phosphate in the cytosol. acylphosphatase (2) (EC 3.6.1.7), encoded by MRGR3_RS08465. MetaNetX MNXR461.
- H2O + Pyruvate + Ubiquinone-8 -> Acetate + CO2 + Ubiquinol-8 in the cytosol. pyruvate oxidase (EC 1.2.2.2), encoded by MRGR3_RS10170 or MRGR3_RS10170. MetaNetX MNXR55841.
- H+ + Pyruvate -> Acetaldehyde + CO2 in the cytosol. pyruvate decarboxylase (EC 4.1.1.1), encoded by MRGR3_RS18250. MetaNetX MNXR4550.
- H2O + (R)-S-lactoylglutathionate(1-) -> Reduced glutathione + H+ + D-lactate in the cytosol. Hydroxyacylglutathione Hydrolase (EC 3.1.2.6), encoded by MRGR3_RS16710. Rhea 25248; KEGG R01736; MetaNetX MNXR100353.
- 2 Ferricytochrome c + D-lactate -> 2 Ferrocytochrome C + 2 H+ + Pyruvate in the cytosol. D-Lactate dehydrogenase irreversible (EC 1.1.2.4, 1.1.2.5), encoded by MRGR3_RS10085 or MRGR3_RS12965. MetaNetX MNXR68632.
- D-lactate + Ubiquinone-8 -> Pyruvate + Ubiquinol-8 in the cytosol. D-lactate dehydrogenase (EC 1.1.2.4), encoded by MRGR3_RS10085 or MRGR3_RS12965. MetaNetX MNXR69308.
- H2O + (S)-lactaldehyde + NAD+ -> 2 H+ + L-lactate + NADH in the cytosol. Lactaldehyde Dehydrogenase (EC 1.2.1.22), encoded by MRGR3_RS18345. Rhea 14280; KEGG R01446; MetaNetX MNXR101018.
- 2 Ferricytochrome c + L-lactate -> 2 Ferrocytochrome C + 2 H+ + Pyruvate in the cytosol. L-Lactate dehydrogenase, irreversible, encoded by MRGR3_RS09350 or MRGR3_RS18005.
- L-lactate + Ubiquinone-8 -> Pyruvate + Ubiquinol-8 in the cytosol. L-Lactate dehydrogenase (ubiquinone) (EC 1.1.2.3), encoded by MRGR3_RS09350 or MRGR3_RS18005. MetaNetX MNXR55668.
- L-lactate + Menaquinone 8 -> Menaquinol 8 + Pyruvate in the cytosol. L-Lactate dehydrogenase (menaquinone) (EC 1.1.2.3), encoded by MRGR3_RS18005 or MRGR3_RS09350. MetaNetX MNXR69304.
- L-malate + NADP+ -> CO2 + NADPH + Pyruvate in the cytosol. Malic Enzyme (NADP) (EC 1.1.1.40), encoded by MRGR3_RS06920. Rhea 18256; KEGG R00216; MetaNetX MNXR101443.

Genes: MRGR3_RS08045, MRGR3_RS10670, MRGR3_RS18435, MRGR3_RS06910, MRGR3_RS06915, MRGR3_RS06970, MRGR3_RS13710, MRGR3_RS08465, MRGR3_RS14225, MRGR3_RS14230, MRGR3_RS18955, MRGR3_RS05710, MRGR3_RS18725, MRGR3_RS18730, MRGR3_RS18735, MRGR3_RS10085, MRGR3_RS12965, MRGR3_RS16710, MRGR3_RS18345, MRGR3_RS09350, MRGR3_RS18005, MRGR3_RS06920, MRGR3_RS18105, MRGR3_RS18100, MRGR3_RS10170, MRGR3_RS15595, MRGR3_RS18250